One subsystem of 1235829.3 (emmamglass/Bacterial_Pathogens_GENRE_Database), a genome-scale metabolic model of Streptococcus pyogenes A20: 17 reactions and 31 genes.
The model file names no subsystems; reactions are grouped by the subsystem or pathway that their identifiers have in BiGG, VMH, KEGG or MetaCyc, so a group may be only a fragment of its pathway.
Identifiers like spy:SPy_1918 are KEGG genes, often of other species, which seem to stand in for this genome's matching genes.

1. Protein-N(pai)-phosphohistidine:sugar N(pai)-phosphotransferase, EC 2.7.1.69
   beta-Lactose + Protein N-pros-phosphohistidine ⇌ Lactose-6-phosphate + Protein histidine  (cytosol)
   Genes: spy:SPy_1918 or smu:SMU_1492 or sha:SH0846 or spy:SPy_1917 or eft:M395_00605 or erm:EYR00_14535 or ssch:LH95_06740

2. Lactose 6-phosphate 6-phosphogalactohydrolase, EC 3.2.1.85
   H2O + Lactose-6-phosphate ⇌ beta-D-Glucose + 6-Phospho-D-galactose  (cytosol)
   Genes: spy:SPy_1916

3. D-Galactose 6-phosphate ketol-isomerase, EC 5.3.1.26
   6-Phospho-D-galactose ⇌ D-Tagatose 6-phosphate  (cytosol)
   Genes: spy:SPy_1708 or spy:SPy_1923 or spy:SPy_1707 or spy:SPy_1922

4. ATP:D-tagatose-6-phosphate 1-phosphotransferase, EC 2.7.1.11, 2.7.1.144, 2.7.1.56
   ATP + D-Tagatose 6-phosphate ⇌ D-Tagatose 1,6-biphosphate + ADP + H+  (cytosol)
   Genes: sph:MGAS10270_Spy1517 or spy:SPy_1921 or spy:SPy_1283

5. D-Tagatose 1,6-Bisphosphate D-Glyceraldehyde-3-Phosphate-Lyase (Glycerone-Phosphate-Forming), EC 4.1.2.40
   D-Tagatose 1,6-biphosphate ⇌ Glycerone-phosphate + Glyceraldehyde3-phosphate  (cytosol)
   Genes: spy:SPy_1919 or spy:SPy_1704

6. CTP:D-Tagatose 6-phosphate 1-phosphotransferase, EC 2.7.1.11
   CTP + D-Tagatose 6-phosphate ⇌ H+ + CDP + D-Tagatose 1,6-biphosphate  (cytosol)
   Genes: spy:SPy_1283

7. ITP:D-Tagatose 6-phosphate 1-phosphotransferase, EC 2.7.1.11
   ITP + D-Tagatose 6-phosphate ⇌ H+ + IDP + D-Tagatose 1,6-biphosphate  (cytosol)
   Genes: spy:SPy_1283

8. UTP:D-Tagatose 6-phosphate 1-phosphotransferase, EC 2.7.1.11
   UTP + D-Tagatose 6-phosphate ⇌ UDP + H+ + D-Tagatose 1,6-biphosphate  (cytosol)
   Genes: spy:SPy_1283

9. Protein-N(pai)-phosphohistidine:sugar N(pai)-phosphotransferase, EC 2.7.1.69
   Dulcose + Protein N-pros-phosphohistidine ⇌ Galactitol 1-phosphate + Protein histidine  (cytosol)
   Genes: mfun:GXM21_12430 or laca:LAC1533_1953 or eri:EEI45_00935

10. Protein-N(pai)-phosphohistidine:N-Acetyl-D-galactosamine N(pai)-phosphotransferase, EC 2.7.1.69
   N-Acetyl-beta-D-galactosamine + Protein N-pros-phosphohistidine ⇌ N-Acetyl-D-galactosamine 6-phosphate + Protein histidine  (cytosol)
   Genes: spy:SPy_0631 or spz:M5005_Spy0519 or spy:SPy_0630 or spy:SPy_0634

11. Protein-N(Pai)-Phosphohistidine:D-Galactosamine N(Pai)-Phosphotransferase, EC 2.7.1.69
   D-Chondrosamine + Protein N-pros-phosphohistidine ⇌ D-Galactosamine 6-phosphate + Protein histidine  (cytosol)
   Genes: spy:SPy_0634 or ppe:PEPE_0171

12. UDPglucose:alpha-D-galactose-1-phosphate uridylyltransferase, EC 2.7.7.12
   D-Galactose 1-phosphate + UDP-glucose ⇌ UDP-galactose + Glucose-1-phosphate  (cytosol)
   Genes: efc:EFAU004_01743

13. Stachyose Fructohydrolase, EC 3.2.1.26
   Stachyose + H2O ⇌ Manninotriose + D-Fructose  (cytosol)
   Genes: spy:SPy_1816 or kpj:N559_3834

14. Sucrose Alpha-Glucohydrolase, EC 3.2.1.10, 3.2.1.20, 3.2.1.26
   H2O + Sucrose ⇌ D-Fructose + ALPHA-D-GLUCOSE  (cytosol)
   Genes: spy:SPy_1816 or tur:AT726_07565 or kpj:N559_3834

15. Raffinose Fructohydrolase, EC 3.2.1.26
   Melitose + H2O ⇌ Melibiose + D-Fructose  (cytosol)
   Genes: spy:SPy_1816 or kpj:N559_3834

16. Lactose galactohydrolase, EC 3.2.1.108
   H2O + beta-Lactose ⇌ beta D-Galactose + ALPHA-D-GLUCOSE  (cytosol)
   Genes: spy:SPy_1586

17. Galactan Galactohydrolase, EC 3.2.1.145, 3.2.1.23
   H2O → beta D-Galactose  (cytosol)
   Genes: arh:AHiyo8_44430 or spy:SPy_1586

Subsystem: Galactose metabolism